reconstructor (mishakula-group/BioEMMA_article): Riboflavin metabolism
Organism: an organism or community that the file does not name
11 reactions and 19 genes.
The model file names no subsystems; reactions are grouped by the subsystem or pathway that their identifiers have in BiGG, VMH, KEGG or MetaCyc, so a group may be only a fragment of its pathway.

1. 5-amino-6-(5-phosphoribitylamino)uracil phosphatase, EC 3.1.3.-, 3.1.3.104
   5-Amino-6--5-phosphoribitylaminouracil + H2O → 4--1-D-Ribitylamino-5-aminouracil + Phosphate  (cytosol)
   Genes: bag:Bcoa_0368 or aqt:FN924_03420 or erm:EYR00_04730 or vhl:BME96_13595 or eco:b3812 or eco:b0844 or bco:Bcell_4192

2. 5-amino-6-(D-ribitylamino)uracil butanedionetransferase, EC 2.5.1.78
   3-4-dihydroxy-2-butanone4-phosphate + 4--1-D-Ribitylamino-5-aminouracil → 6-7-Dimethyl-8--1-D-ribityllumazine + 2 H2O + Phosphate + H+  (cytosol)
   Genes: eco:b0415

3. 6,7-Dimethyl-8-(1-D-ribityl)lumazine:6,7-dimethyl-8-(1-D-ribityl), EC 2.5.1.9
   H+ + 2 6-7-Dimethyl-8--1-D-ribityllumazine → Riboflavin + 4--1-D-Ribitylamino-5-aminouracil  (cytosol)
   Genes: eco:b1662

4. ATP:riboflavin 5'-phosphotransferase, EC 2.7.1.26
   Riboflavin + ATP ⇌ FMN + ADP  (cytosol)
   Genes: sbr:SY1_23010 or eco:b0025

5. ATP:FMN adenylyltransferase, EC 2.7.7.2
   ATP + FMN → PPi + FAD  (cytosol)
   Genes: sbr:SY1_23010 or eco:b0025

6. Fmn Hydrolase, EC 3.1.3.-, 3.1.3.102, 3.1.3.2
   H2O + FMN → Phosphate + H+ + Riboflavin  (cytosol)
   Genes: erm:EYR00_04730 or eco:b3812 or eco:b4055 or eco:b0844 or eco:b0980

7. GTP 7,8-8,9-dihydrolase (diphosphate-forming), EC 3.5.4.25
   3 H2O + GTP → 2,5-Diamino-6-(5'-phosphoribosylamino)-4-pyrimidineone + PPi + Formate + 3 H+  (cytosol)
   Genes: eco:b1277 or arn:CGK93_10245 or pdj:D0907_20410 or mmaa:FR932_13845

8. 2,5-Diamino-6-hydroxy-4-(5-phosphoribosylamino)-pyrimidine 2-aminohydrolase, EC 3.5.4.26
   H2O + H+ + 2,5-Diamino-6-(5'-phosphoribosylamino)-4-pyrimidineone → 5-Amino-6--5-phosphoribosylaminouracil + NH3  (cytosol)
   Genes: eco:b0414

9. 5-Amino-6-(5-Phosphoribitylamino)Uracil:Nadp+ 1'-Oxidoreductase, EC 1.1.1.193
   NADP + 5-Amino-6--5-phosphoribitylaminouracil ⇌ NADPH + H+ + 5-Amino-6--5-phosphoribosylaminouracil  (cytosol)
   Genes: eco:b0414

10. 3,4-Dihydroxy-2-butanone 4-phosphate synthase, EC 4.1.99.12
   D-Ribulose5-phosphate → Formate + H+ + 3-4-dihydroxy-2-butanone4-phosphate  (cytosol)
   Genes: pdj:D0907_20410 or eco:b3041

11. Hydroquinone:oxygen oxidoreductase, EC 1.14.18.1
   O2 + 2 Quinol → 2 H2O + 2 Chinone  (cytosol)